UDP-alpha-D-glucose biosynthesis I in an organism or community that the file does not name
Subsystem of GCA_006742065.1 (dienerlab/2026_strain_course), a genome-scale metabolic model of an organism or community that the file does not name. It holds 7 reactions and 6 genes.

1. UTP:alpha-D-glucose-1-phosphate uridylyltransferase (rxn00213_c0), EC 2.7.7.64, 2.7.7.9
   UTP + Glucose-1-phosphate <=> PPi + UDP-glucose  (cytosol)
   Genes: AP019716_1_3038 or AP019716_1_3148 or AP019716_1_3179

2. alpha-D-Glucose 1-phosphate 1,6-phosphomutase (rxn00704_c0), EC 5.4.2.2
   Glucose-1-phosphate <=> D-glucose-6-phosphate  (cytosol)
   Genes: AP019716_1_2624

3. D-Ribose 1,5-phosphomutase (rxn00778_c0), EC 5.4.2.7
   Ribose 1-phosphate <=> ribose-5-phosphate  (cytosol)
   Genes: AP019716_1_2624 or AP019716_1_904 or AP019716_1_911

4. alpha-D-Hexose 1-phosphate 1,6-phosphomutase (rxn02379_c0), EC 5.4.2.2
   alpha-D-Hexose 1-phosphate <=> alpha-D-Hexose 6-phosphate  (cytosol)
   Genes: AP019716_1_2624

5. UTP:beta-L-arabinose-1-phosphate uridylyltransferase (rxn06306_c0), EC 2.7.7.64, 2.7.7.9
   UTP + beta-L-Arabinose 1-phosphate <=> PPi + UDP-L-arabinose  (cytosol)
   Genes: AP019716_1_3038 or AP019716_1_3148 or AP019716_1_3179

6. alpha-D-glucose 1,6-phosphomutase (rxn12204_c0), EC 5.4.2.2
   Glucose-1-phosphate <=> beta-D-Glucose 6-phosphate  (cytosol)
   Genes: AP019716_1_2624

7. D-Ribose 1,5-phosphomutase (rxn15115_c0), EC 5.4.2.7
   Ribose 1-phosphate <=> alpha-D-Ribose 5-phosphate  (cytosol)
   Genes: AP019716_1_2624 or AP019716_1_904 or AP019716_1_911

Genes: AP019716_1_3038, AP019716_1_3148, AP019716_1_3179, AP019716_1_2624, AP019716_1_904, AP019716_1_911